AGORA2 Blautia torques ERR2230088: Tyrosine metabolism
Organism: Blautia torques ERR2230088
3 reactions and 6 genes.

1. prephenate dehydrogenase (PPND), EC 1.3.1.12
   NAD+ + Prephenate -> 3-(4-hydroxyphenyl)pyruvate + CO2 + NADH  (cytosol)
   Genes: ERR2230088.contigs.RAST.CDS.1430

2. Tyrosine Transaminase (TYRTA), EC 2.6.1.1, 2.6.1.5, 2.6.1.57, 2.6.1.9
   2-Oxoglutarate + L-tyrosine <-> 3-(4-hydroxyphenyl)pyruvate + L-glutamate  (cytosol)
   Genes: (ERR2230088.contigs.RAST.CDS.2418 or ERR2230088.contigs.RAST.CDS.1461 or ERR2230088.contigs.RAST.CDS.1225 or ERR2230088.contigs.RAST.CDS.2337) or ERR2230088.contigs.RAST.CDS.2418 or (ERR2230088.contigs.RAST.CDS.2417 and unknown gene)

3. PrephenateNADP+ oxidoreductase(decarboxylating) (PPND2), EC 1.3.1.13
   NADP+ + Prephenate -> 3-(4-hydroxyphenyl)pyruvate + CO2 + NADPH  (cytosol)
   Genes: ERR2230088.contigs.RAST.CDS.1430